Citrate cycle (TCA cycle) in Ruminococcus sp. YE71
Subsystem of 244362.0 (lanl/friendlyNets), a genome-scale metabolic model of Ruminococcus sp. YE71. It holds 6 reactions and 5 genes.
The model file names no subsystems; reactions are grouped by the subsystem or pathway that their identifiers have in BiGG, VMH, KEGG or MetaCyc, so a group may be only a fragment of its pathway.

- L-Malate ⇌ H2O + Fumarate in the cytosol. (S)-malate hydro-lyase (fumarate-forming) (EC 4.2.1.2), encoded by SFW16009.1 or SFW22802.1.
- Isocitrate + NADP ⇌ NADPH + H+ + Oxalosuccinate in the cytosol. Isocitrate:NADP+ oxidoreductase (decarboxylating) (EC 1.1.1.42), encoded by SFW11175.1.
- Oxalosuccinate + H+ → 2-Oxoglutarate + CO2 in the cytosol. oxalosuccinate carboxy-lyase (2-oxoglutarate-forming) (EC 1.1.1.42, 4.1.1.-), encoded by SFW11175.1.
- Isocitrate ⇌ cis-Aconitate + H2O in the cytosol. isocitrate hydro-lyase (cis-aconitate-forming) (EC 4.2.1.3), encoded by SFW11192.1.
- Citrate ⇌ H2O + cis-Aconitate in the cytosol. citrate hydro-lyase (cis-aconitate-forming) (EC 4.2.1.3, 4.2.1.4), encoded by SFW11192.1.
- H2O + Acetyl-CoA + Oxaloacetate → CoA + H+ + Citrate in the cytosol. acetyl-CoA:oxaloacetate C-acetyltransferase (thioester-hydrolysing) (EC 2.3.3.1, 2.3.3.16, 2.3.3.3), encoded by SFW26741.1.